biotin-carboxyl carrier protein assembly in an organism or community that the file does not name
Subsystem of Generated from BioCyc Pathway/Genome Database (SystemsBioinformatics/pub-data), a genome-scale metabolic model of an organism or community that the file does not name. It holds 3 reactions and 4 genes.

reaction | equation | compartment | EC | gene rule | PMID
Biotin holoenzyme synthetase | a [biotin carboxyl-carrier protein]-L-lysine + biotin + ATP => a [biotin carboxyl-carrier protein]-N6-biotinyl-L-lysine + AMP + diphosphate + H+ | CCO-CYTOSOL | 6.3.4.15 | BP0098 | -
RXN-7101 | 2 a [biotin carboxyl-carrier protein]-N6-biotinyl-L-lysine => a [biotin carboxyl-carrier-protein dimer]-N6-biotinyl-L-lysine | CCO-CYTOSOL | - | - | -
biotin carboxylase | a [biotin carboxyl-carrier-protein dimer]-N6-biotinyl-L-lysine + hydrogencarbonate + ATP => a [carboxyl-carrier protein dimer]-N6-carboxybiotinyl-L-lysine + ADP + phosphate + H+ | CCO-CYTOSOL | 6.3.4.14 | (BP0449) or (BP2996) or (BP0889) | -

Genes: BP0098, BP0449, BP2996, BP0889